ME_matrix_GlcAer_WT (opencobra/cobratoolbox): Reactions with no subsystem (part 56 of 494)
Organism: an organism or community that the file does not name
61636 reactions.

- 5915 H2O + rib_70_elo1_b0572_13_cplx -> 5915 EF-G.GDP + 5915 EF-Tu.GDP + 533 ala1_tRNA + 221 ala2_tRNA + 273 arg1_tRNA + 65 argX_tRNA + 416 asn1_tRNA + 221 asp1_tRNA + 39 cysT_tRNA + 13 fmet_tRNA + 351 gln1_tRNA + 208 gln2_tRNA + 299 glu1_tRNA + 195 gly1_tRNA + 52 glyT_tRNA + 52 glyU_tRNA + 11830 H+ + 39 hisR_tRNA + 195 ile1_tRNA + 65 ile2_tRNA + 364 leu1_tRNA + 117 leu2_tRNA + 117 leuU_tRNA + 26 leuW_tRNA + 130 leuZ_tRNA + 156 lys1_tRNA + 78 met1_tRNA + 29640 mg2 + 221 phe1_tRNA + 11830 Phosphate + 91 pro1_tRNA + 13 pro2_tRNA + 39 proL_tRNA + 26 proM_tRNA + rib_70_elo2_b0572_13_cplx + 65 ser2_tRNA + 91 ser3_tRNA + 52 serT_tRNA + 325 serV_tRNA + 130 thr1_tRNA + 39 thr2_tRNA + 52 thr3_tRNA + 39 thrU_tRNA + 39 trpT_tRNA + 208 tyr1_tRNA + 169 val1_tRNA + 26 val2_tRNA + 78 val3_tRNA. tl_elo_b0572_13_rib2, no gene assigned.
- 456 EF-G.GTP + 41 EF-Tu.GTP.ala1-tRNA + 17 EF-Tu.GTP.ala2-tRNA + 21 EF-Tu.GTP.arg1-tRNA + 5 EF-Tu.GTP.argX-tRNA + 32 EF-Tu.GTP.asn1-tRNA + 17 EF-Tu.GTP.asp1-tRNA + 3 EF-Tu.GTP.cysT-tRNA + 27 EF-Tu.GTP.gln1-tRNA + 16 EF-Tu.GTP.gln2-tRNA + 23 EF-Tu.GTP.glu1-tRNA + 16 EF-Tu.GTP.gly1-tRNA + 4 EF-Tu.GTP.glyT-tRNA + 4 EF-Tu.GTP.glyU-tRNA + 3 EF-Tu.GTP.hisR-tRNA + 15 EF-Tu.GTP.ile1-tRNA + 5 EF-Tu.GTP.ile2-tRNA + 28 EF-Tu.GTP.leu1-tRNA + 9 EF-Tu.GTP.leu2-tRNA + 9 EF-Tu.GTP.leuU-tRNA + 2 EF-Tu.GTP.leuW-tRNA + 10 EF-Tu.GTP.leuZ-tRNA + 12 EF-Tu.GTP.lys1-tRNA + 6 EF-Tu.GTP.met1-tRNA + 17 EF-Tu.GTP.phe1-tRNA + 7 EF-Tu.GTP.pro1-tRNA + EF-Tu.GTP.pro2-tRNA + 3 EF-Tu.GTP.proL-tRNA + 2 EF-Tu.GTP.proM-tRNA + 5 EF-Tu.GTP.ser2-tRNA + 7 EF-Tu.GTP.ser3-tRNA + 4 EF-Tu.GTP.serT-tRNA + 25 EF-Tu.GTP.serV-tRNA + 10 EF-Tu.GTP.thr1-tRNA + 3 EF-Tu.GTP.thr2-tRNA + 4 EF-Tu.GTP.thr3-tRNA + 3 EF-Tu.GTP.thrU-tRNA + 3 EF-Tu.GTP.trpT-tRNA + 16 EF-Tu.GTP.tyr1-tRNA + 13 EF-Tu.GTP.val1-tRNA + 2 EF-Tu.GTP.val2-tRNA + 6 EF-Tu.GTP.val3-tRNA + 2280 mg2 + rib_ini_b0572_1 -> rib_70_elo1_b0572_1_cplx. tl_elo_b0572_1_rib1, no gene assigned.
- 455 H2O + rib_70_elo1_b0572_1_cplx -> 455 EF-G.GDP + 455 EF-Tu.GDP + 41 ala1_tRNA + 17 ala2_tRNA + 21 arg1_tRNA + 5 argX_tRNA + 32 asn1_tRNA + 17 asp1_tRNA + 3 cysT_tRNA + fmet_tRNA + 27 gln1_tRNA + 16 gln2_tRNA + 23 glu1_tRNA + 15 gly1_tRNA + 4 glyT_tRNA + 4 glyU_tRNA + 910 H+ + 3 hisR_tRNA + 15 ile1_tRNA + 5 ile2_tRNA + 28 leu1_tRNA + 9 leu2_tRNA + 9 leuU_tRNA + 2 leuW_tRNA + 10 leuZ_tRNA + 12 lys1_tRNA + 6 met1_tRNA + 2280 mg2 + 17 phe1_tRNA + 910 Phosphate + 7 pro1_tRNA + pro2_tRNA + 3 proL_tRNA + 2 proM_tRNA + rib_70_elo2_b0572_1_cplx + 5 ser2_tRNA + 7 ser3_tRNA + 4 serT_tRNA + 25 serV_tRNA + 10 thr1_tRNA + 3 thr2_tRNA + 4 thr3_tRNA + 3 thrU_tRNA + 3 trpT_tRNA + 16 tyr1_tRNA + 13 val1_tRNA + 2 val2_tRNA + 6 val3_tRNA. tl_elo_b0572_1_rib2, no gene assigned.
- 11856 EF-G.GTP + 1066 EF-Tu.GTP.ala1-tRNA + 442 EF-Tu.GTP.ala2-tRNA + 546 EF-Tu.GTP.arg1-tRNA + 130 EF-Tu.GTP.argX-tRNA + 832 EF-Tu.GTP.asn1-tRNA + 442 EF-Tu.GTP.asp1-tRNA + 78 EF-Tu.GTP.cysT-tRNA + 702 EF-Tu.GTP.gln1-tRNA + 416 EF-Tu.GTP.gln2-tRNA + 598 EF-Tu.GTP.glu1-tRNA + 416 EF-Tu.GTP.gly1-tRNA + 104 EF-Tu.GTP.glyT-tRNA + 104 EF-Tu.GTP.glyU-tRNA + 78 EF-Tu.GTP.hisR-tRNA + 390 EF-Tu.GTP.ile1-tRNA + 130 EF-Tu.GTP.ile2-tRNA + 728 EF-Tu.GTP.leu1-tRNA + 234 EF-Tu.GTP.leu2-tRNA + 234 EF-Tu.GTP.leuU-tRNA + 52 EF-Tu.GTP.leuW-tRNA + 260 EF-Tu.GTP.leuZ-tRNA + 312 EF-Tu.GTP.lys1-tRNA + 156 EF-Tu.GTP.met1-tRNA + 442 EF-Tu.GTP.phe1-tRNA + 182 EF-Tu.GTP.pro1-tRNA + 26 EF-Tu.GTP.pro2-tRNA + 78 EF-Tu.GTP.proL-tRNA + 52 EF-Tu.GTP.proM-tRNA + 130 EF-Tu.GTP.ser2-tRNA + 182 EF-Tu.GTP.ser3-tRNA + 104 EF-Tu.GTP.serT-tRNA + 650 EF-Tu.GTP.serV-tRNA + 260 EF-Tu.GTP.thr1-tRNA + 78 EF-Tu.GTP.thr2-tRNA + 104 EF-Tu.GTP.thr3-tRNA + 78 EF-Tu.GTP.thrU-tRNA + 78 EF-Tu.GTP.trpT-tRNA + 416 EF-Tu.GTP.tyr1-tRNA + 338 EF-Tu.GTP.val1-tRNA + 52 EF-Tu.GTP.val2-tRNA + 156 EF-Tu.GTP.val3-tRNA + 59280 mg2 + rib_ini_b0572_26 -> rib_70_elo1_b0572_26_cplx. tl_elo_b0572_26_rib1, no gene assigned.
- 11830 H2O + rib_70_elo1_b0572_26_cplx -> 11830 EF-G.GDP + 11830 EF-Tu.GDP + 1066 ala1_tRNA + 442 ala2_tRNA + 546 arg1_tRNA + 130 argX_tRNA + 832 asn1_tRNA + 442 asp1_tRNA + 78 cysT_tRNA + 26 fmet_tRNA + 702 gln1_tRNA + 416 gln2_tRNA + 598 glu1_tRNA + 390 gly1_tRNA + 104 glyT_tRNA + 104 glyU_tRNA + 23660 H+ + 78 hisR_tRNA + 390 ile1_tRNA + 130 ile2_tRNA + 728 leu1_tRNA + 234 leu2_tRNA + 234 leuU_tRNA + 52 leuW_tRNA + 260 leuZ_tRNA + 312 lys1_tRNA + 156 met1_tRNA + 59280 mg2 + 442 phe1_tRNA + 23660 Phosphate + 182 pro1_tRNA + 26 pro2_tRNA + 78 proL_tRNA + 52 proM_tRNA + rib_70_elo2_b0572_26_cplx + 130 ser2_tRNA + 182 ser3_tRNA + 104 serT_tRNA + 650 serV_tRNA + 260 thr1_tRNA + 78 thr2_tRNA + 104 thr3_tRNA + 78 thrU_tRNA + 78 trpT_tRNA + 416 tyr1_tRNA + 338 val1_tRNA + 52 val2_tRNA + 156 val3_tRNA. tl_elo_b0572_26_rib2, no gene assigned.
- 109 EF-G.GTP + 6 EF-Tu.GTP.ala1-tRNA + 3 EF-Tu.GTP.ala2-tRNA + EF-Tu.GTP.arg1-tRNA + 5 EF-Tu.GTP.asn1-tRNA + 4 EF-Tu.GTP.asp1-tRNA + 7 EF-Tu.GTP.gln1-tRNA + 2 EF-Tu.GTP.gln2-tRNA + 6 EF-Tu.GTP.glu1-tRNA + 5 EF-Tu.GTP.gly1-tRNA + 5 EF-Tu.GTP.hisR-tRNA + 9 EF-Tu.GTP.ile1-tRNA + 3 EF-Tu.GTP.leu1-tRNA + EF-Tu.GTP.leuU-tRNA + 2 EF-Tu.GTP.leuZ-tRNA + 9 EF-Tu.GTP.lys1-tRNA + 5 EF-Tu.GTP.met1-tRNA + 6 EF-Tu.GTP.phe1-tRNA + 3 EF-Tu.GTP.pro1-tRNA + EF-Tu.GTP.proM-tRNA + EF-Tu.GTP.ser2-tRNA + 6 EF-Tu.GTP.serV-tRNA + 7 EF-Tu.GTP.thr1-tRNA + EF-Tu.GTP.thr2-tRNA + EF-Tu.GTP.thr3-tRNA + EF-Tu.GTP.trpT-tRNA + 4 EF-Tu.GTP.val1-tRNA + 3 EF-Tu.GTP.val2-tRNA + 2 EF-Tu.GTP.val3-tRNA + 545 mg2 + rib_ini_b0573_1 -> rib_70_elo1_b0573_1_cplx. tl_elo_b0573_1_rib1, no gene assigned.
- 108 H2O + rib_70_elo1_b0573_1_cplx -> 108 EF-G.GDP + 108 EF-Tu.GDP + 6 ala1_tRNA + 3 ala2_tRNA + arg1_tRNA + 5 asn1_tRNA + 4 asp1_tRNA + fmet_tRNA + 6 gln1_tRNA + 2 gln2_tRNA + 6 glu1_tRNA + 5 gly1_tRNA + 216 H+ + 5 hisR_tRNA + 9 ile1_tRNA + 3 leu1_tRNA + leuU_tRNA + 2 leuZ_tRNA + 9 lys1_tRNA + 5 met1_tRNA + 545 mg2 + 6 phe1_tRNA + 216 Phosphate + 3 pro1_tRNA + proM_tRNA + rib_70_elo2_b0573_1_cplx + ser2_tRNA + 6 serV_tRNA + 7 thr1_tRNA + thr2_tRNA + thr3_tRNA + trpT_tRNA + 4 val1_tRNA + 3 val2_tRNA + 2 val3_tRNA. tl_elo_b0573_1_rib2, no gene assigned.
- 327 EF-G.GTP + 18 EF-Tu.GTP.ala1-tRNA + 9 EF-Tu.GTP.ala2-tRNA + 3 EF-Tu.GTP.arg1-tRNA + 15 EF-Tu.GTP.asn1-tRNA + 12 EF-Tu.GTP.asp1-tRNA + 21 EF-Tu.GTP.gln1-tRNA + 6 EF-Tu.GTP.gln2-tRNA + 18 EF-Tu.GTP.glu1-tRNA + 15 EF-Tu.GTP.gly1-tRNA + 15 EF-Tu.GTP.hisR-tRNA + 27 EF-Tu.GTP.ile1-tRNA + 9 EF-Tu.GTP.leu1-tRNA + 3 EF-Tu.GTP.leuU-tRNA + 6 EF-Tu.GTP.leuZ-tRNA + 27 EF-Tu.GTP.lys1-tRNA + 15 EF-Tu.GTP.met1-tRNA + 18 EF-Tu.GTP.phe1-tRNA + 9 EF-Tu.GTP.pro1-tRNA + 3 EF-Tu.GTP.proM-tRNA + 3 EF-Tu.GTP.ser2-tRNA + 18 EF-Tu.GTP.serV-tRNA + 21 EF-Tu.GTP.thr1-tRNA + 3 EF-Tu.GTP.thr2-tRNA + 3 EF-Tu.GTP.thr3-tRNA + 3 EF-Tu.GTP.trpT-tRNA + 12 EF-Tu.GTP.val1-tRNA + 9 EF-Tu.GTP.val2-tRNA + 6 EF-Tu.GTP.val3-tRNA + 1635 mg2 + rib_ini_b0573_3 -> rib_70_elo1_b0573_3_cplx. tl_elo_b0573_3_rib1, no gene assigned.
- 324 H2O + rib_70_elo1_b0573_3_cplx -> 324 EF-G.GDP + 324 EF-Tu.GDP + 18 ala1_tRNA + 9 ala2_tRNA + 3 arg1_tRNA + 15 asn1_tRNA + 12 asp1_tRNA + 3 fmet_tRNA + 18 gln1_tRNA + 6 gln2_tRNA + 18 glu1_tRNA + 15 gly1_tRNA + 648 H+ + 15 hisR_tRNA + 27 ile1_tRNA + 9 leu1_tRNA + 3 leuU_tRNA + 6 leuZ_tRNA + 27 lys1_tRNA + 15 met1_tRNA + 1635 mg2 + 18 phe1_tRNA + 648 Phosphate + 9 pro1_tRNA + 3 proM_tRNA + rib_70_elo2_b0573_3_cplx + 3 ser2_tRNA + 18 serV_tRNA + 21 thr1_tRNA + 3 thr2_tRNA + 3 thr3_tRNA + 3 trpT_tRNA + 12 val1_tRNA + 9 val2_tRNA + 6 val3_tRNA. tl_elo_b0573_3_rib2, no gene assigned.
- 654 EF-G.GTP + 36 EF-Tu.GTP.ala1-tRNA + 18 EF-Tu.GTP.ala2-tRNA + 6 EF-Tu.GTP.arg1-tRNA + 30 EF-Tu.GTP.asn1-tRNA + 24 EF-Tu.GTP.asp1-tRNA + 42 EF-Tu.GTP.gln1-tRNA + 12 EF-Tu.GTP.gln2-tRNA + 36 EF-Tu.GTP.glu1-tRNA + 30 EF-Tu.GTP.gly1-tRNA + 30 EF-Tu.GTP.hisR-tRNA + 54 EF-Tu.GTP.ile1-tRNA + 18 EF-Tu.GTP.leu1-tRNA + 6 EF-Tu.GTP.leuU-tRNA + 12 EF-Tu.GTP.leuZ-tRNA + 54 EF-Tu.GTP.lys1-tRNA + 30 EF-Tu.GTP.met1-tRNA + 36 EF-Tu.GTP.phe1-tRNA + 18 EF-Tu.GTP.pro1-tRNA + 6 EF-Tu.GTP.proM-tRNA + 6 EF-Tu.GTP.ser2-tRNA + 36 EF-Tu.GTP.serV-tRNA + 42 EF-Tu.GTP.thr1-tRNA + 6 EF-Tu.GTP.thr2-tRNA + 6 EF-Tu.GTP.thr3-tRNA + 6 EF-Tu.GTP.trpT-tRNA + 24 EF-Tu.GTP.val1-tRNA + 18 EF-Tu.GTP.val2-tRNA + 12 EF-Tu.GTP.val3-tRNA + 3270 mg2 + rib_ini_b0573_6 -> rib_70_elo1_b0573_6_cplx. tl_elo_b0573_6_rib1, no gene assigned.
- 648 H2O + rib_70_elo1_b0573_6_cplx -> 648 EF-G.GDP + 648 EF-Tu.GDP + 36 ala1_tRNA + 18 ala2_tRNA + 6 arg1_tRNA + 30 asn1_tRNA + 24 asp1_tRNA + 6 fmet_tRNA + 36 gln1_tRNA + 12 gln2_tRNA + 36 glu1_tRNA + 30 gly1_tRNA + 1296 H+ + 30 hisR_tRNA + 54 ile1_tRNA + 18 leu1_tRNA + 6 leuU_tRNA + 12 leuZ_tRNA + 54 lys1_tRNA + 30 met1_tRNA + 3270 mg2 + 36 phe1_tRNA + 1296 Phosphate + 18 pro1_tRNA + 6 proM_tRNA + rib_70_elo2_b0573_6_cplx + 6 ser2_tRNA + 36 serV_tRNA + 42 thr1_tRNA + 6 thr2_tRNA + 6 thr3_tRNA + 6 trpT_tRNA + 24 val1_tRNA + 18 val2_tRNA + 12 val3_tRNA. tl_elo_b0573_6_rib2, no gene assigned.
- 4466 EF-G.GTP + 374 EF-Tu.GTP.ala1-tRNA + 154 EF-Tu.GTP.ala2-tRNA + 198 EF-Tu.GTP.arg1-tRNA + 44 EF-Tu.GTP.argX-tRNA + 110 EF-Tu.GTP.asn1-tRNA + 264 EF-Tu.GTP.asp1-tRNA + 143 EF-Tu.GTP.gln1-tRNA + 55 EF-Tu.GTP.gln2-tRNA + 242 EF-Tu.GTP.glu1-tRNA + 231 EF-Tu.GTP.gly1-tRNA + 33 EF-Tu.GTP.glyT-tRNA + 33 EF-Tu.GTP.glyU-tRNA + 22 EF-Tu.GTP.hisR-tRNA + 297 EF-Tu.GTP.ile1-tRNA + 231 EF-Tu.GTP.leu1-tRNA + 11 EF-Tu.GTP.leu2-tRNA + 110 EF-Tu.GTP.leuU-tRNA + 22 EF-Tu.GTP.leuW-tRNA + 33 EF-Tu.GTP.leuZ-tRNA + 242 EF-Tu.GTP.lys1-tRNA + 110 EF-Tu.GTP.met1-tRNA + 143 EF-Tu.GTP.phe1-tRNA + 187 EF-Tu.GTP.pro1-tRNA + 33 EF-Tu.GTP.pro2-tRNA + 22 EF-Tu.GTP.proL-tRNA + 22 EF-Tu.GTP.proM-tRNA + 22 EF-Tu.GTP.ser1-tRNA + 77 EF-Tu.GTP.ser2-tRNA + 44 EF-Tu.GTP.ser3-tRNA + 11 EF-Tu.GTP.serT-tRNA + 99 EF-Tu.GTP.serV-tRNA + 187 EF-Tu.GTP.thr1-tRNA + 55 EF-Tu.GTP.thr2-tRNA + 110 EF-Tu.GTP.thr3-tRNA + 22 EF-Tu.GTP.thrU-tRNA + 77 EF-Tu.GTP.trpT-tRNA + 88 EF-Tu.GTP.tyr1-tRNA + 187 EF-Tu.GTP.val1-tRNA + 55 EF-Tu.GTP.val2-tRNA + 66 EF-Tu.GTP.val3-tRNA + 22330 mg2 + rib_ini_b0574_11 -> rib_70_elo1_b0574_11_cplx. tl_elo_b0574_11_rib1, no gene assigned.
- 4455 H2O + rib_70_elo1_b0574_11_cplx -> 4455 EF-G.GDP + 4455 EF-Tu.GDP + 374 ala1_tRNA + 154 ala2_tRNA + 198 arg1_tRNA + 44 argX_tRNA + 110 asn1_tRNA + 264 asp1_tRNA + 11 fmet_tRNA + 143 gln1_tRNA + 55 gln2_tRNA + 242 glu1_tRNA + 231 gly1_tRNA + 33 glyT_tRNA + 33 glyU_tRNA + 8910 H+ + 11 hisR_tRNA + 297 ile1_tRNA + 231 leu1_tRNA + 11 leu2_tRNA + 110 leuU_tRNA + 22 leuW_tRNA + 33 leuZ_tRNA + 242 lys1_tRNA + 110 met1_tRNA + 22330 mg2 + 143 phe1_tRNA + 8910 Phosphate + 187 pro1_tRNA + 33 pro2_tRNA + 22 proL_tRNA + 22 proM_tRNA + rib_70_elo2_b0574_11_cplx + 22 ser1_tRNA + 77 ser2_tRNA + 44 ser3_tRNA + 11 serT_tRNA + 99 serV_tRNA + 187 thr1_tRNA + 55 thr2_tRNA + 110 thr3_tRNA + 22 thrU_tRNA + 77 trpT_tRNA + 88 tyr1_tRNA + 187 val1_tRNA + 55 val2_tRNA + 66 val3_tRNA. tl_elo_b0574_11_rib2, no gene assigned.
- 406 EF-G.GTP + 34 EF-Tu.GTP.ala1-tRNA + 14 EF-Tu.GTP.ala2-tRNA + 18 EF-Tu.GTP.arg1-tRNA + 4 EF-Tu.GTP.argX-tRNA + 10 EF-Tu.GTP.asn1-tRNA + 24 EF-Tu.GTP.asp1-tRNA + 13 EF-Tu.GTP.gln1-tRNA + 5 EF-Tu.GTP.gln2-tRNA + 22 EF-Tu.GTP.glu1-tRNA + 21 EF-Tu.GTP.gly1-tRNA + 3 EF-Tu.GTP.glyT-tRNA + 3 EF-Tu.GTP.glyU-tRNA + 2 EF-Tu.GTP.hisR-tRNA + 27 EF-Tu.GTP.ile1-tRNA + 21 EF-Tu.GTP.leu1-tRNA + EF-Tu.GTP.leu2-tRNA + 10 EF-Tu.GTP.leuU-tRNA + 2 EF-Tu.GTP.leuW-tRNA + 3 EF-Tu.GTP.leuZ-tRNA + 22 EF-Tu.GTP.lys1-tRNA + 10 EF-Tu.GTP.met1-tRNA + 13 EF-Tu.GTP.phe1-tRNA + 17 EF-Tu.GTP.pro1-tRNA + 3 EF-Tu.GTP.pro2-tRNA + 2 EF-Tu.GTP.proL-tRNA + 2 EF-Tu.GTP.proM-tRNA + 2 EF-Tu.GTP.ser1-tRNA + 7 EF-Tu.GTP.ser2-tRNA + 4 EF-Tu.GTP.ser3-tRNA + EF-Tu.GTP.serT-tRNA + 9 EF-Tu.GTP.serV-tRNA + 17 EF-Tu.GTP.thr1-tRNA + 5 EF-Tu.GTP.thr2-tRNA + 10 EF-Tu.GTP.thr3-tRNA + 2 EF-Tu.GTP.thrU-tRNA + 7 EF-Tu.GTP.trpT-tRNA + 8 EF-Tu.GTP.tyr1-tRNA + 17 EF-Tu.GTP.val1-tRNA + 5 EF-Tu.GTP.val2-tRNA + 6 EF-Tu.GTP.val3-tRNA + 2030 mg2 + rib_ini_b0574_1 -> rib_70_elo1_b0574_1_cplx. tl_elo_b0574_1_rib1, no gene assigned.
- 405 H2O + rib_70_elo1_b0574_1_cplx -> 405 EF-G.GDP + 405 EF-Tu.GDP + 34 ala1_tRNA + 14 ala2_tRNA + 18 arg1_tRNA + 4 argX_tRNA + 10 asn1_tRNA + 24 asp1_tRNA + fmet_tRNA + 13 gln1_tRNA + 5 gln2_tRNA + 22 glu1_tRNA + 21 gly1_tRNA + 3 glyT_tRNA + 3 glyU_tRNA + 810 H+ + hisR_tRNA + 27 ile1_tRNA + 21 leu1_tRNA + leu2_tRNA + 10 leuU_tRNA + 2 leuW_tRNA + 3 leuZ_tRNA + 22 lys1_tRNA + 10 met1_tRNA + 2030 mg2 + 13 phe1_tRNA + 810 Phosphate + 17 pro1_tRNA + 3 pro2_tRNA + 2 proL_tRNA + 2 proM_tRNA + rib_70_elo2_b0574_1_cplx + 2 ser1_tRNA + 7 ser2_tRNA + 4 ser3_tRNA + serT_tRNA + 9 serV_tRNA + 17 thr1_tRNA + 5 thr2_tRNA + 10 thr3_tRNA + 2 thrU_tRNA + 7 trpT_tRNA + 8 tyr1_tRNA + 17 val1_tRNA + 5 val2_tRNA + 6 val3_tRNA. tl_elo_b0574_1_rib2, no gene assigned.
- 9338 EF-G.GTP + 782 EF-Tu.GTP.ala1-tRNA + 322 EF-Tu.GTP.ala2-tRNA + 414 EF-Tu.GTP.arg1-tRNA + 92 EF-Tu.GTP.argX-tRNA + 230 EF-Tu.GTP.asn1-tRNA + 552 EF-Tu.GTP.asp1-tRNA + 299 EF-Tu.GTP.gln1-tRNA + 115 EF-Tu.GTP.gln2-tRNA + 506 EF-Tu.GTP.glu1-tRNA + 483 EF-Tu.GTP.gly1-tRNA + 69 EF-Tu.GTP.glyT-tRNA + 69 EF-Tu.GTP.glyU-tRNA + 46 EF-Tu.GTP.hisR-tRNA + 621 EF-Tu.GTP.ile1-tRNA + 483 EF-Tu.GTP.leu1-tRNA + 23 EF-Tu.GTP.leu2-tRNA + 230 EF-Tu.GTP.leuU-tRNA + 46 EF-Tu.GTP.leuW-tRNA + 69 EF-Tu.GTP.leuZ-tRNA + 506 EF-Tu.GTP.lys1-tRNA + 230 EF-Tu.GTP.met1-tRNA + 299 EF-Tu.GTP.phe1-tRNA + 391 EF-Tu.GTP.pro1-tRNA + 69 EF-Tu.GTP.pro2-tRNA + 46 EF-Tu.GTP.proL-tRNA + 46 EF-Tu.GTP.proM-tRNA + 46 EF-Tu.GTP.ser1-tRNA + 161 EF-Tu.GTP.ser2-tRNA + 92 EF-Tu.GTP.ser3-tRNA + 23 EF-Tu.GTP.serT-tRNA + 207 EF-Tu.GTP.serV-tRNA + 391 EF-Tu.GTP.thr1-tRNA + 115 EF-Tu.GTP.thr2-tRNA + 230 EF-Tu.GTP.thr3-tRNA + 46 EF-Tu.GTP.thrU-tRNA + 161 EF-Tu.GTP.trpT-tRNA + 184 EF-Tu.GTP.tyr1-tRNA + 391 EF-Tu.GTP.val1-tRNA + 115 EF-Tu.GTP.val2-tRNA + 138 EF-Tu.GTP.val3-tRNA + 46690 mg2 + rib_ini_b0574_23 -> rib_70_elo1_b0574_23_cplx. tl_elo_b0574_23_rib1, no gene assigned.
- 9315 H2O + rib_70_elo1_b0574_23_cplx -> 9315 EF-G.GDP + 9315 EF-Tu.GDP + 782 ala1_tRNA + 322 ala2_tRNA + 414 arg1_tRNA + 92 argX_tRNA + 230 asn1_tRNA + 552 asp1_tRNA + 23 fmet_tRNA + 299 gln1_tRNA + 115 gln2_tRNA + 506 glu1_tRNA + 483 gly1_tRNA + 69 glyT_tRNA + 69 glyU_tRNA + 18630 H+ + 23 hisR_tRNA + 621 ile1_tRNA + 483 leu1_tRNA + 23 leu2_tRNA + 230 leuU_tRNA + 46 leuW_tRNA + 69 leuZ_tRNA + 506 lys1_tRNA + 230 met1_tRNA + 46690 mg2 + 299 phe1_tRNA + 18630 Phosphate + 391 pro1_tRNA + 69 pro2_tRNA + 46 proL_tRNA + 46 proM_tRNA + rib_70_elo2_b0574_23_cplx + 46 ser1_tRNA + 161 ser2_tRNA + 92 ser3_tRNA + 23 serT_tRNA + 207 serV_tRNA + 391 thr1_tRNA + 115 thr2_tRNA + 230 thr3_tRNA + 46 thrU_tRNA + 161 trpT_tRNA + 184 tyr1_tRNA + 391 val1_tRNA + 115 val2_tRNA + 138 val3_tRNA. tl_elo_b0574_23_rib2, no gene assigned.
- 1046 EF-G.GTP + 75 EF-Tu.GTP.ala1-tRNA + 29 EF-Tu.GTP.ala2-tRNA + 40 EF-Tu.GTP.arg1-tRNA + 11 EF-Tu.GTP.argX-tRNA + 28 EF-Tu.GTP.asn1-tRNA + 42 EF-Tu.GTP.asp1-tRNA + 2 EF-Tu.GTP.cysT-tRNA + 29 EF-Tu.GTP.gln1-tRNA + 8 EF-Tu.GTP.gln2-tRNA + 61 EF-Tu.GTP.glu1-tRNA + 57 EF-Tu.GTP.gly1-tRNA + 4 EF-Tu.GTP.glyT-tRNA + 17 EF-Tu.GTP.glyU-tRNA + 16 EF-Tu.GTP.hisR-tRNA + 80 EF-Tu.GTP.ile1-tRNA + 3 EF-Tu.GTP.ile2-tRNA + 69 EF-Tu.GTP.leu1-tRNA + 21 EF-Tu.GTP.leu2-tRNA + 19 EF-Tu.GTP.leuU-tRNA + 5 EF-Tu.GTP.leuW-tRNA + 7 EF-Tu.GTP.leuZ-tRNA + 43 EF-Tu.GTP.lys1-tRNA + 34 EF-Tu.GTP.met1-tRNA + 30 EF-Tu.GTP.phe1-tRNA + 36 EF-Tu.GTP.pro1-tRNA + 6 EF-Tu.GTP.pro2-tRNA + 4 EF-Tu.GTP.proL-tRNA + 9 EF-Tu.GTP.proM-tRNA + 6 EF-Tu.GTP.ser1-tRNA + 6 EF-Tu.GTP.ser2-tRNA + 16 EF-Tu.GTP.ser3-tRNA + 5 EF-Tu.GTP.serT-tRNA + 26 EF-Tu.GTP.serV-tRNA + 24 EF-Tu.GTP.thr1-tRNA + 5 EF-Tu.GTP.thr2-tRNA + 22 EF-Tu.GTP.thr3-tRNA + 3 EF-Tu.GTP.thrU-tRNA + 21 EF-Tu.GTP.trpT-tRNA + 28 EF-Tu.GTP.tyr1-tRNA + 71 EF-Tu.GTP.val1-tRNA + 11 EF-Tu.GTP.val2-tRNA + 17 EF-Tu.GTP.val3-tRNA + 5230 mg2 + rib_ini_b0575_1 -> rib_70_elo1_b0575_1_cplx. tl_elo_b0575_1_rib1, no gene assigned.
- 1045 H2O + rib_70_elo1_b0575_1_cplx -> 1045 EF-G.GDP + 1045 EF-Tu.GDP + 75 ala1_tRNA + 29 ala2_tRNA + 40 arg1_tRNA + 11 argX_tRNA + 28 asn1_tRNA + 42 asp1_tRNA + 2 cysT_tRNA + fmet_tRNA + 29 gln1_tRNA + 8 gln2_tRNA + 61 glu1_tRNA + 57 gly1_tRNA + 4 glyT_tRNA + 17 glyU_tRNA + 2090 H+ + 16 hisR_tRNA + 80 ile1_tRNA + 3 ile2_tRNA + 69 leu1_tRNA + 21 leu2_tRNA + 19 leuU_tRNA + 5 leuW_tRNA + 7 leuZ_tRNA + 42 lys1_tRNA + 34 met1_tRNA + 5230 mg2 + 30 phe1_tRNA + 2090 Phosphate + 36 pro1_tRNA + 6 pro2_tRNA + 4 proL_tRNA + 9 proM_tRNA + rib_70_elo2_b0575_1_cplx + 6 ser1_tRNA + 6 ser2_tRNA + 16 ser3_tRNA + 5 serT_tRNA + 26 serV_tRNA + 24 thr1_tRNA + 5 thr2_tRNA + 22 thr3_tRNA + 3 thrU_tRNA + 21 trpT_tRNA + 28 tyr1_tRNA + 71 val1_tRNA + 11 val2_tRNA + 17 val3_tRNA. tl_elo_b0575_1_rib2, no gene assigned.
- 31380 EF-G.GTP + 2250 EF-Tu.GTP.ala1-tRNA + 870 EF-Tu.GTP.ala2-tRNA + 1200 EF-Tu.GTP.arg1-tRNA + 330 EF-Tu.GTP.argX-tRNA + 840 EF-Tu.GTP.asn1-tRNA + 1260 EF-Tu.GTP.asp1-tRNA + 60 EF-Tu.GTP.cysT-tRNA + 870 EF-Tu.GTP.gln1-tRNA + 240 EF-Tu.GTP.gln2-tRNA + 1830 EF-Tu.GTP.glu1-tRNA + 1710 EF-Tu.GTP.gly1-tRNA + 120 EF-Tu.GTP.glyT-tRNA + 510 EF-Tu.GTP.glyU-tRNA + 480 EF-Tu.GTP.hisR-tRNA + 2400 EF-Tu.GTP.ile1-tRNA + 90 EF-Tu.GTP.ile2-tRNA + 2070 EF-Tu.GTP.leu1-tRNA + 630 EF-Tu.GTP.leu2-tRNA + 570 EF-Tu.GTP.leuU-tRNA + 150 EF-Tu.GTP.leuW-tRNA + 210 EF-Tu.GTP.leuZ-tRNA + 1290 EF-Tu.GTP.lys1-tRNA + 1020 EF-Tu.GTP.met1-tRNA + 900 EF-Tu.GTP.phe1-tRNA + 1080 EF-Tu.GTP.pro1-tRNA + 180 EF-Tu.GTP.pro2-tRNA + 120 EF-Tu.GTP.proL-tRNA + 270 EF-Tu.GTP.proM-tRNA + 180 EF-Tu.GTP.ser1-tRNA + 180 EF-Tu.GTP.ser2-tRNA + 480 EF-Tu.GTP.ser3-tRNA + 150 EF-Tu.GTP.serT-tRNA + 780 EF-Tu.GTP.serV-tRNA + 720 EF-Tu.GTP.thr1-tRNA + 150 EF-Tu.GTP.thr2-tRNA + 660 EF-Tu.GTP.thr3-tRNA + 90 EF-Tu.GTP.thrU-tRNA + 630 EF-Tu.GTP.trpT-tRNA + 840 EF-Tu.GTP.tyr1-tRNA + 2130 EF-Tu.GTP.val1-tRNA + 330 EF-Tu.GTP.val2-tRNA + 510 EF-Tu.GTP.val3-tRNA + 156900 mg2 + rib_ini_b0575_30 -> rib_70_elo1_b0575_30_cplx. tl_elo_b0575_30_rib1, no gene assigned.
- 31350 H2O + rib_70_elo1_b0575_30_cplx -> 31350 EF-G.GDP + 31350 EF-Tu.GDP + 2250 ala1_tRNA + 870 ala2_tRNA + 1200 arg1_tRNA + 330 argX_tRNA + 840 asn1_tRNA + 1260 asp1_tRNA + 60 cysT_tRNA + 30 fmet_tRNA + 870 gln1_tRNA + 240 gln2_tRNA + 1830 glu1_tRNA + 1710 gly1_tRNA + 120 glyT_tRNA + 510 glyU_tRNA + 62700 H+ + 480 hisR_tRNA + 2400 ile1_tRNA + 90 ile2_tRNA + 2070 leu1_tRNA + 630 leu2_tRNA + 570 leuU_tRNA + 150 leuW_tRNA + 210 leuZ_tRNA + 1260 lys1_tRNA + 1020 met1_tRNA + 156900 mg2 + 900 phe1_tRNA + 62700 Phosphate + 1080 pro1_tRNA + 180 pro2_tRNA + 120 proL_tRNA + 270 proM_tRNA + rib_70_elo2_b0575_30_cplx + 180 ser1_tRNA + 180 ser2_tRNA + 480 ser3_tRNA + 150 serT_tRNA + 780 serV_tRNA + 720 thr1_tRNA + 150 thr2_tRNA + 660 thr3_tRNA + 90 thrU_tRNA + 630 trpT_tRNA + 840 tyr1_tRNA + 2130 val1_tRNA + 330 val2_tRNA + 510 val3_tRNA. tl_elo_b0575_30_rib2, no gene assigned.
- 63806 EF-G.GTP + 4575 EF-Tu.GTP.ala1-tRNA + 1769 EF-Tu.GTP.ala2-tRNA + 2440 EF-Tu.GTP.arg1-tRNA + 671 EF-Tu.GTP.argX-tRNA + 1708 EF-Tu.GTP.asn1-tRNA + 2562 EF-Tu.GTP.asp1-tRNA + 122 EF-Tu.GTP.cysT-tRNA + 1769 EF-Tu.GTP.gln1-tRNA + 488 EF-Tu.GTP.gln2-tRNA + 3721 EF-Tu.GTP.glu1-tRNA + 3477 EF-Tu.GTP.gly1-tRNA + 244 EF-Tu.GTP.glyT-tRNA + 1037 EF-Tu.GTP.glyU-tRNA + 976 EF-Tu.GTP.hisR-tRNA + 4880 EF-Tu.GTP.ile1-tRNA + 183 EF-Tu.GTP.ile2-tRNA + 4209 EF-Tu.GTP.leu1-tRNA + 1281 EF-Tu.GTP.leu2-tRNA + 1159 EF-Tu.GTP.leuU-tRNA + 305 EF-Tu.GTP.leuW-tRNA + 427 EF-Tu.GTP.leuZ-tRNA + 2623 EF-Tu.GTP.lys1-tRNA + 2074 EF-Tu.GTP.met1-tRNA + 1830 EF-Tu.GTP.phe1-tRNA + 2196 EF-Tu.GTP.pro1-tRNA + 366 EF-Tu.GTP.pro2-tRNA + 244 EF-Tu.GTP.proL-tRNA + 549 EF-Tu.GTP.proM-tRNA + 366 EF-Tu.GTP.ser1-tRNA + 366 EF-Tu.GTP.ser2-tRNA + 976 EF-Tu.GTP.ser3-tRNA + 305 EF-Tu.GTP.serT-tRNA + 1586 EF-Tu.GTP.serV-tRNA + 1464 EF-Tu.GTP.thr1-tRNA + 305 EF-Tu.GTP.thr2-tRNA + 1342 EF-Tu.GTP.thr3-tRNA + 183 EF-Tu.GTP.thrU-tRNA + 1281 EF-Tu.GTP.trpT-tRNA + 1708 EF-Tu.GTP.tyr1-tRNA + 4331 EF-Tu.GTP.val1-tRNA + 671 EF-Tu.GTP.val2-tRNA + 1037 EF-Tu.GTP.val3-tRNA + 319030 mg2 + rib_ini_b0575_61 -> rib_70_elo1_b0575_61_cplx. tl_elo_b0575_61_rib1, no gene assigned.
- 63745 H2O + rib_70_elo1_b0575_61_cplx -> 63745 EF-G.GDP + 63745 EF-Tu.GDP + 4575 ala1_tRNA + 1769 ala2_tRNA + 2440 arg1_tRNA + 671 argX_tRNA + 1708 asn1_tRNA + 2562 asp1_tRNA + 122 cysT_tRNA + 61 fmet_tRNA + 1769 gln1_tRNA + 488 gln2_tRNA + 3721 glu1_tRNA + 3477 gly1_tRNA + 244 glyT_tRNA + 1037 glyU_tRNA + 127490 H+ + 976 hisR_tRNA + 4880 ile1_tRNA + 183 ile2_tRNA + 4209 leu1_tRNA + 1281 leu2_tRNA + 1159 leuU_tRNA + 305 leuW_tRNA + 427 leuZ_tRNA + 2562 lys1_tRNA + 2074 met1_tRNA + 319030 mg2 + 1830 phe1_tRNA + 127490 Phosphate + 2196 pro1_tRNA + 366 pro2_tRNA + 244 proL_tRNA + 549 proM_tRNA + rib_70_elo2_b0575_61_cplx + 366 ser1_tRNA + 366 ser2_tRNA + 976 ser3_tRNA + 305 serT_tRNA + 1586 serV_tRNA + 1464 thr1_tRNA + 305 thr2_tRNA + 1342 thr3_tRNA + 183 thrU_tRNA + 1281 trpT_tRNA + 1708 tyr1_tRNA + 4331 val1_tRNA + 671 val2_tRNA + 1037 val3_tRNA. tl_elo_b0575_61_rib2, no gene assigned.
- 5941 EF-G.GTP + 442 EF-Tu.GTP.ala1-tRNA + 130 EF-Tu.GTP.ala2-tRNA + 234 EF-Tu.GTP.arg1-tRNA + 13 EF-Tu.GTP.argX-tRNA + 273 EF-Tu.GTP.asn1-tRNA + 91 EF-Tu.GTP.asp1-tRNA + 39 EF-Tu.GTP.cysT-tRNA + 91 EF-Tu.GTP.gln1-tRNA + 39 EF-Tu.GTP.gln2-tRNA + 182 EF-Tu.GTP.glu1-tRNA + 429 EF-Tu.GTP.gly1-tRNA + 52 EF-Tu.GTP.glyT-tRNA + 65 EF-Tu.GTP.glyU-tRNA + 91 EF-Tu.GTP.hisR-tRNA + 468 EF-Tu.GTP.ile1-tRNA + 533 EF-Tu.GTP.leu1-tRNA + 104 EF-Tu.GTP.leu2-tRNA + 156 EF-Tu.GTP.leuU-tRNA + 52 EF-Tu.GTP.leuZ-tRNA + 156 EF-Tu.GTP.lys1-tRNA + 247 EF-Tu.GTP.met1-tRNA + 416 EF-Tu.GTP.phe1-tRNA + 182 EF-Tu.GTP.pro1-tRNA + 26 EF-Tu.GTP.proM-tRNA + 52 EF-Tu.GTP.ser1-tRNA + 65 EF-Tu.GTP.ser2-tRNA + 78 EF-Tu.GTP.ser3-tRNA + 65 EF-Tu.GTP.serT-tRNA + 104 EF-Tu.GTP.serV-tRNA + 52 EF-Tu.GTP.thr1-tRNA + 65 EF-Tu.GTP.thr2-tRNA + 65 EF-Tu.GTP.thr3-tRNA + 13 EF-Tu.GTP.thrU-tRNA + 169 EF-Tu.GTP.trpT-tRNA + 208 EF-Tu.GTP.tyr1-tRNA + 390 EF-Tu.GTP.val1-tRNA + 39 EF-Tu.GTP.val2-tRNA + 65 EF-Tu.GTP.val3-tRNA + 29705 mg2 + rib_ini_b0576_13 -> rib_70_elo1_b0576_13_cplx. tl_elo_b0576_13_rib1, no gene assigned.
- 5928 H2O + rib_70_elo1_b0576_13_cplx -> 5928 EF-G.GDP + 5928 EF-Tu.GDP + 442 ala1_tRNA + 130 ala2_tRNA + 234 arg1_tRNA + 13 argX_tRNA + 273 asn1_tRNA + 91 asp1_tRNA + 39 cysT_tRNA + 13 fmet_tRNA + 91 gln1_tRNA + 39 gln2_tRNA + 182 glu1_tRNA + 429 gly1_tRNA + 52 glyT_tRNA + 65 glyU_tRNA + 11856 H+ + 91 hisR_tRNA + 468 ile1_tRNA + 533 leu1_tRNA + 104 leu2_tRNA + 156 leuU_tRNA + 52 leuZ_tRNA + 143 lys1_tRNA + 247 met1_tRNA + 29705 mg2 + 416 phe1_tRNA + 11856 Phosphate + 182 pro1_tRNA + 26 proM_tRNA + rib_70_elo2_b0576_13_cplx + 52 ser1_tRNA + 65 ser2_tRNA + 78 ser3_tRNA + 65 serT_tRNA + 104 serV_tRNA + 52 thr1_tRNA + 65 thr2_tRNA + 65 thr3_tRNA + 13 thrU_tRNA + 169 trpT_tRNA + 208 tyr1_tRNA + 390 val1_tRNA + 39 val2_tRNA + 65 val3_tRNA. tl_elo_b0576_13_rib2, no gene assigned.
- 457 EF-G.GTP + 34 EF-Tu.GTP.ala1-tRNA + 10 EF-Tu.GTP.ala2-tRNA + 18 EF-Tu.GTP.arg1-tRNA + EF-Tu.GTP.argX-tRNA + 21 EF-Tu.GTP.asn1-tRNA + 7 EF-Tu.GTP.asp1-tRNA + 3 EF-Tu.GTP.cysT-tRNA + 7 EF-Tu.GTP.gln1-tRNA + 3 EF-Tu.GTP.gln2-tRNA + 14 EF-Tu.GTP.glu1-tRNA + 33 EF-Tu.GTP.gly1-tRNA + 4 EF-Tu.GTP.glyT-tRNA + 5 EF-Tu.GTP.glyU-tRNA + 7 EF-Tu.GTP.hisR-tRNA + 36 EF-Tu.GTP.ile1-tRNA + 41 EF-Tu.GTP.leu1-tRNA + 8 EF-Tu.GTP.leu2-tRNA + 12 EF-Tu.GTP.leuU-tRNA + 4 EF-Tu.GTP.leuZ-tRNA + 12 EF-Tu.GTP.lys1-tRNA + 19 EF-Tu.GTP.met1-tRNA + 32 EF-Tu.GTP.phe1-tRNA + 14 EF-Tu.GTP.pro1-tRNA + 2 EF-Tu.GTP.proM-tRNA + 4 EF-Tu.GTP.ser1-tRNA + 5 EF-Tu.GTP.ser2-tRNA + 6 EF-Tu.GTP.ser3-tRNA + 5 EF-Tu.GTP.serT-tRNA + 8 EF-Tu.GTP.serV-tRNA + 4 EF-Tu.GTP.thr1-tRNA + 5 EF-Tu.GTP.thr2-tRNA + 5 EF-Tu.GTP.thr3-tRNA + EF-Tu.GTP.thrU-tRNA + 13 EF-Tu.GTP.trpT-tRNA + 16 EF-Tu.GTP.tyr1-tRNA + 30 EF-Tu.GTP.val1-tRNA + 3 EF-Tu.GTP.val2-tRNA + 5 EF-Tu.GTP.val3-tRNA + 2285 mg2 + rib_ini_b0576_1 -> rib_70_elo1_b0576_1_cplx. tl_elo_b0576_1_rib1, no gene assigned.
- 456 H2O + rib_70_elo1_b0576_1_cplx -> 456 EF-G.GDP + 456 EF-Tu.GDP + 34 ala1_tRNA + 10 ala2_tRNA + 18 arg1_tRNA + argX_tRNA + 21 asn1_tRNA + 7 asp1_tRNA + 3 cysT_tRNA + fmet_tRNA + 7 gln1_tRNA + 3 gln2_tRNA + 14 glu1_tRNA + 33 gly1_tRNA + 4 glyT_tRNA + 5 glyU_tRNA + 912 H+ + 7 hisR_tRNA + 36 ile1_tRNA + 41 leu1_tRNA + 8 leu2_tRNA + 12 leuU_tRNA + 4 leuZ_tRNA + 11 lys1_tRNA + 19 met1_tRNA + 2285 mg2 + 32 phe1_tRNA + 912 Phosphate + 14 pro1_tRNA + 2 proM_tRNA + rib_70_elo2_b0576_1_cplx + 4 ser1_tRNA + 5 ser2_tRNA + 6 ser3_tRNA + 5 serT_tRNA + 8 serV_tRNA + 4 thr1_tRNA + 5 thr2_tRNA + 5 thr3_tRNA + thrU_tRNA + 13 trpT_tRNA + 16 tyr1_tRNA + 30 val1_tRNA + 3 val2_tRNA + 5 val3_tRNA. tl_elo_b0576_1_rib2, no gene assigned.
- 11882 EF-G.GTP + 884 EF-Tu.GTP.ala1-tRNA + 260 EF-Tu.GTP.ala2-tRNA + 468 EF-Tu.GTP.arg1-tRNA + 26 EF-Tu.GTP.argX-tRNA + 546 EF-Tu.GTP.asn1-tRNA + 182 EF-Tu.GTP.asp1-tRNA + 78 EF-Tu.GTP.cysT-tRNA + 182 EF-Tu.GTP.gln1-tRNA + 78 EF-Tu.GTP.gln2-tRNA + 364 EF-Tu.GTP.glu1-tRNA + 858 EF-Tu.GTP.gly1-tRNA + 104 EF-Tu.GTP.glyT-tRNA + 130 EF-Tu.GTP.glyU-tRNA + 182 EF-Tu.GTP.hisR-tRNA + 936 EF-Tu.GTP.ile1-tRNA + 1066 EF-Tu.GTP.leu1-tRNA + 208 EF-Tu.GTP.leu2-tRNA + 312 EF-Tu.GTP.leuU-tRNA + 104 EF-Tu.GTP.leuZ-tRNA + 312 EF-Tu.GTP.lys1-tRNA + 494 EF-Tu.GTP.met1-tRNA + 832 EF-Tu.GTP.phe1-tRNA + 364 EF-Tu.GTP.pro1-tRNA + 52 EF-Tu.GTP.proM-tRNA + 104 EF-Tu.GTP.ser1-tRNA + 130 EF-Tu.GTP.ser2-tRNA + 156 EF-Tu.GTP.ser3-tRNA + 130 EF-Tu.GTP.serT-tRNA + 208 EF-Tu.GTP.serV-tRNA + 104 EF-Tu.GTP.thr1-tRNA + 130 EF-Tu.GTP.thr2-tRNA + 130 EF-Tu.GTP.thr3-tRNA + 26 EF-Tu.GTP.thrU-tRNA + 338 EF-Tu.GTP.trpT-tRNA + 416 EF-Tu.GTP.tyr1-tRNA + 780 EF-Tu.GTP.val1-tRNA + 78 EF-Tu.GTP.val2-tRNA + 130 EF-Tu.GTP.val3-tRNA + 59410 mg2 + rib_ini_b0576_26 -> rib_70_elo1_b0576_26_cplx. tl_elo_b0576_26_rib1, no gene assigned.
- 11856 H2O + rib_70_elo1_b0576_26_cplx -> 11856 EF-G.GDP + 11856 EF-Tu.GDP + 884 ala1_tRNA + 260 ala2_tRNA + 468 arg1_tRNA + 26 argX_tRNA + 546 asn1_tRNA + 182 asp1_tRNA + 78 cysT_tRNA + 26 fmet_tRNA + 182 gln1_tRNA + 78 gln2_tRNA + 364 glu1_tRNA + 858 gly1_tRNA + 104 glyT_tRNA + 130 glyU_tRNA + 23712 H+ + 182 hisR_tRNA + 936 ile1_tRNA + 1066 leu1_tRNA + 208 leu2_tRNA + 312 leuU_tRNA + 104 leuZ_tRNA + 286 lys1_tRNA + 494 met1_tRNA + 59410 mg2 + 832 phe1_tRNA + 23712 Phosphate + 364 pro1_tRNA + 52 proM_tRNA + rib_70_elo2_b0576_26_cplx + 104 ser1_tRNA + 130 ser2_tRNA + 156 ser3_tRNA + 130 serT_tRNA + 208 serV_tRNA + 104 thr1_tRNA + 130 thr2_tRNA + 130 thr3_tRNA + 26 thrU_tRNA + 338 trpT_tRNA + 416 tyr1_tRNA + 780 val1_tRNA + 78 val2_tRNA + 130 val3_tRNA. tl_elo_b0576_26_rib2, no gene assigned.
- 2496 EF-G.GTP + 216 EF-Tu.GTP.ala1-tRNA + 60 EF-Tu.GTP.ala2-tRNA + 72 EF-Tu.GTP.arg1-tRNA + 12 EF-Tu.GTP.argU-tRNA + 24 EF-Tu.GTP.argX-tRNA + 48 EF-Tu.GTP.asn1-tRNA + 108 EF-Tu.GTP.asp1-tRNA + 60 EF-Tu.GTP.cysT-tRNA + 60 EF-Tu.GTP.gln1-tRNA + 84 EF-Tu.GTP.gln2-tRNA + 192 EF-Tu.GTP.glu1-tRNA + 72 EF-Tu.GTP.gly1-tRNA + 36 EF-Tu.GTP.glyT-tRNA + 12 EF-Tu.GTP.glyU-tRNA + 132 EF-Tu.GTP.hisR-tRNA + 144 EF-Tu.GTP.ile1-tRNA + 60 EF-Tu.GTP.ile2-tRNA + 96 EF-Tu.GTP.leu1-tRNA + 24 EF-Tu.GTP.leu2-tRNA + 36 EF-Tu.GTP.leuU-tRNA + 12 EF-Tu.GTP.leuW-tRNA + 48 EF-Tu.GTP.leuZ-tRNA + 108 EF-Tu.GTP.lys1-tRNA + 24 EF-Tu.GTP.met1-tRNA + 120 EF-Tu.GTP.phe1-tRNA + 36 EF-Tu.GTP.pro1-tRNA + 24 EF-Tu.GTP.pro2-tRNA + 24 EF-Tu.GTP.proL-tRNA + 12 EF-Tu.GTP.proM-tRNA + 24 EF-Tu.GTP.ser1-tRNA + 36 EF-Tu.GTP.ser2-tRNA + 60 EF-Tu.GTP.serV-tRNA + 24 EF-Tu.GTP.thr1-tRNA + 36 EF-Tu.GTP.thr2-tRNA + 48 EF-Tu.GTP.thr3-tRNA + 48 EF-Tu.GTP.thrU-tRNA + 48 EF-Tu.GTP.trpT-tRNA + 72 EF-Tu.GTP.tyr1-tRNA + 72 EF-Tu.GTP.val1-tRNA + 48 EF-Tu.GTP.val2-tRNA + 24 EF-Tu.GTP.val3-tRNA + 12480 mg2 + rib_ini_b0583_12 -> rib_70_elo1_b0583_12_cplx. tl_elo_b0583_12_rib1, no gene assigned.
- 2484 H2O + rib_70_elo1_b0583_12_cplx -> 2484 EF-G.GDP + 2484 EF-Tu.GDP + 216 ala1_tRNA + 60 ala2_tRNA + 72 arg1_tRNA + 12 argU_tRNA + 24 argX_tRNA + 48 asn1_tRNA + 96 asp1_tRNA + 60 cysT_tRNA + 12 fmet_tRNA + 60 gln1_tRNA + 84 gln2_tRNA + 192 glu1_tRNA + 72 gly1_tRNA + 36 glyT_tRNA + 12 glyU_tRNA + 4968 H+ + 132 hisR_tRNA + 144 ile1_tRNA + 60 ile2_tRNA + 96 leu1_tRNA + 24 leu2_tRNA + 36 leuU_tRNA + 12 leuW_tRNA + 48 leuZ_tRNA + 108 lys1_tRNA + 24 met1_tRNA + 12480 mg2 + 120 phe1_tRNA + 4968 Phosphate + 36 pro1_tRNA + 24 pro2_tRNA + 24 proL_tRNA + 12 proM_tRNA + rib_70_elo2_b0583_12_cplx + 24 ser1_tRNA + 36 ser2_tRNA + 60 serV_tRNA + 24 thr1_tRNA + 36 thr2_tRNA + 48 thr3_tRNA + 48 thrU_tRNA + 48 trpT_tRNA + 72 tyr1_tRNA + 72 val1_tRNA + 48 val2_tRNA + 24 val3_tRNA. tl_elo_b0583_12_rib2, no gene assigned.
- 208 EF-G.GTP + 18 EF-Tu.GTP.ala1-tRNA + 5 EF-Tu.GTP.ala2-tRNA + 6 EF-Tu.GTP.arg1-tRNA + EF-Tu.GTP.argU-tRNA + 2 EF-Tu.GTP.argX-tRNA + 4 EF-Tu.GTP.asn1-tRNA + 9 EF-Tu.GTP.asp1-tRNA + 5 EF-Tu.GTP.cysT-tRNA + 5 EF-Tu.GTP.gln1-tRNA + 7 EF-Tu.GTP.gln2-tRNA + 16 EF-Tu.GTP.glu1-tRNA + 6 EF-Tu.GTP.gly1-tRNA + 3 EF-Tu.GTP.glyT-tRNA + EF-Tu.GTP.glyU-tRNA + 11 EF-Tu.GTP.hisR-tRNA + 12 EF-Tu.GTP.ile1-tRNA + 5 EF-Tu.GTP.ile2-tRNA + 8 EF-Tu.GTP.leu1-tRNA + 2 EF-Tu.GTP.leu2-tRNA + 3 EF-Tu.GTP.leuU-tRNA + EF-Tu.GTP.leuW-tRNA + 4 EF-Tu.GTP.leuZ-tRNA + 9 EF-Tu.GTP.lys1-tRNA + 2 EF-Tu.GTP.met1-tRNA + 10 EF-Tu.GTP.phe1-tRNA + 3 EF-Tu.GTP.pro1-tRNA + 2 EF-Tu.GTP.pro2-tRNA + 2 EF-Tu.GTP.proL-tRNA + EF-Tu.GTP.proM-tRNA + 2 EF-Tu.GTP.ser1-tRNA + 3 EF-Tu.GTP.ser2-tRNA + 5 EF-Tu.GTP.serV-tRNA + 2 EF-Tu.GTP.thr1-tRNA + 3 EF-Tu.GTP.thr2-tRNA + 4 EF-Tu.GTP.thr3-tRNA + 4 EF-Tu.GTP.thrU-tRNA + 4 EF-Tu.GTP.trpT-tRNA + 6 EF-Tu.GTP.tyr1-tRNA + 6 EF-Tu.GTP.val1-tRNA + 4 EF-Tu.GTP.val2-tRNA + 2 EF-Tu.GTP.val3-tRNA + 1040 mg2 + rib_ini_b0583_1 -> rib_70_elo1_b0583_1_cplx. tl_elo_b0583_1_rib1, no gene assigned.
- 207 H2O + rib_70_elo1_b0583_1_cplx -> 207 EF-G.GDP + 207 EF-Tu.GDP + 18 ala1_tRNA + 5 ala2_tRNA + 6 arg1_tRNA + argU_tRNA + 2 argX_tRNA + 4 asn1_tRNA + 8 asp1_tRNA + 5 cysT_tRNA + fmet_tRNA + 5 gln1_tRNA + 7 gln2_tRNA + 16 glu1_tRNA + 6 gly1_tRNA + 3 glyT_tRNA + glyU_tRNA + 414 H+ + 11 hisR_tRNA + 12 ile1_tRNA + 5 ile2_tRNA + 8 leu1_tRNA + 2 leu2_tRNA + 3 leuU_tRNA + leuW_tRNA + 4 leuZ_tRNA + 9 lys1_tRNA + 2 met1_tRNA + 1040 mg2 + 10 phe1_tRNA + 414 Phosphate + 3 pro1_tRNA + 2 pro2_tRNA + 2 proL_tRNA + proM_tRNA + rib_70_elo2_b0583_1_cplx + 2 ser1_tRNA + 3 ser2_tRNA + 5 serV_tRNA + 2 thr1_tRNA + 3 thr2_tRNA + 4 thr3_tRNA + 4 thrU_tRNA + 4 trpT_tRNA + 6 tyr1_tRNA + 6 val1_tRNA + 4 val2_tRNA + 2 val3_tRNA. tl_elo_b0583_1_rib2, no gene assigned.
- 1248 EF-G.GTP + 108 EF-Tu.GTP.ala1-tRNA + 30 EF-Tu.GTP.ala2-tRNA + 36 EF-Tu.GTP.arg1-tRNA + 6 EF-Tu.GTP.argU-tRNA + 12 EF-Tu.GTP.argX-tRNA + 24 EF-Tu.GTP.asn1-tRNA + 54 EF-Tu.GTP.asp1-tRNA + 30 EF-Tu.GTP.cysT-tRNA + 30 EF-Tu.GTP.gln1-tRNA + 42 EF-Tu.GTP.gln2-tRNA + 96 EF-Tu.GTP.glu1-tRNA + 36 EF-Tu.GTP.gly1-tRNA + 18 EF-Tu.GTP.glyT-tRNA + 6 EF-Tu.GTP.glyU-tRNA + 66 EF-Tu.GTP.hisR-tRNA + 72 EF-Tu.GTP.ile1-tRNA + 30 EF-Tu.GTP.ile2-tRNA + 48 EF-Tu.GTP.leu1-tRNA + 12 EF-Tu.GTP.leu2-tRNA + 18 EF-Tu.GTP.leuU-tRNA + 6 EF-Tu.GTP.leuW-tRNA + 24 EF-Tu.GTP.leuZ-tRNA + 54 EF-Tu.GTP.lys1-tRNA + 12 EF-Tu.GTP.met1-tRNA + 60 EF-Tu.GTP.phe1-tRNA + 18 EF-Tu.GTP.pro1-tRNA + 12 EF-Tu.GTP.pro2-tRNA + 12 EF-Tu.GTP.proL-tRNA + 6 EF-Tu.GTP.proM-tRNA + 12 EF-Tu.GTP.ser1-tRNA + 18 EF-Tu.GTP.ser2-tRNA + 30 EF-Tu.GTP.serV-tRNA + 12 EF-Tu.GTP.thr1-tRNA + 18 EF-Tu.GTP.thr2-tRNA + 24 EF-Tu.GTP.thr3-tRNA + 24 EF-Tu.GTP.thrU-tRNA + 24 EF-Tu.GTP.trpT-tRNA + 36 EF-Tu.GTP.tyr1-tRNA + 36 EF-Tu.GTP.val1-tRNA + 24 EF-Tu.GTP.val2-tRNA + 12 EF-Tu.GTP.val3-tRNA + 6240 mg2 + rib_ini_b0583_6 -> rib_70_elo1_b0583_6_cplx. tl_elo_b0583_6_rib1, no gene assigned.
- 1242 H2O + rib_70_elo1_b0583_6_cplx -> 1242 EF-G.GDP + 1242 EF-Tu.GDP + 108 ala1_tRNA + 30 ala2_tRNA + 36 arg1_tRNA + 6 argU_tRNA + 12 argX_tRNA + 24 asn1_tRNA + 48 asp1_tRNA + 30 cysT_tRNA + 6 fmet_tRNA + 30 gln1_tRNA + 42 gln2_tRNA + 96 glu1_tRNA + 36 gly1_tRNA + 18 glyT_tRNA + 6 glyU_tRNA + 2484 H+ + 66 hisR_tRNA + 72 ile1_tRNA + 30 ile2_tRNA + 48 leu1_tRNA + 12 leu2_tRNA + 18 leuU_tRNA + 6 leuW_tRNA + 24 leuZ_tRNA + 54 lys1_tRNA + 12 met1_tRNA + 6240 mg2 + 60 phe1_tRNA + 2484 Phosphate + 18 pro1_tRNA + 12 pro2_tRNA + 12 proL_tRNA + 6 proM_tRNA + rib_70_elo2_b0583_6_cplx + 12 ser1_tRNA + 18 ser2_tRNA + 30 serV_tRNA + 12 thr1_tRNA + 18 thr2_tRNA + 24 thr3_tRNA + 24 thrU_tRNA + 24 trpT_tRNA + 36 tyr1_tRNA + 36 val1_tRNA + 24 val2_tRNA + 12 val3_tRNA. tl_elo_b0583_6_rib2, no gene assigned.
- 745 EF-G.GTP + 39 EF-Tu.GTP.ala1-tRNA + 15 EF-Tu.GTP.ala2-tRNA + 35 EF-Tu.GTP.arg1-tRNA + 2 EF-Tu.GTP.argX-tRNA + 58 EF-Tu.GTP.asn1-tRNA + 45 EF-Tu.GTP.asp1-tRNA + 2 EF-Tu.GTP.cysT-tRNA + 25 EF-Tu.GTP.gln1-tRNA + 7 EF-Tu.GTP.gln2-tRNA + 39 EF-Tu.GTP.glu1-tRNA + 61 EF-Tu.GTP.gly1-tRNA + 5 EF-Tu.GTP.glyT-tRNA + 11 EF-Tu.GTP.glyU-tRNA + 10 EF-Tu.GTP.hisR-tRNA + 36 EF-Tu.GTP.ile1-tRNA + EF-Tu.GTP.ile2-tRNA + 34 EF-Tu.GTP.leu1-tRNA + 10 EF-Tu.GTP.leu2-tRNA + 5 EF-Tu.GTP.leuU-tRNA + 5 EF-Tu.GTP.leuZ-tRNA + 33 EF-Tu.GTP.lys1-tRNA + 11 EF-Tu.GTP.met1-tRNA + 17 EF-Tu.GTP.phe1-tRNA + 19 EF-Tu.GTP.pro1-tRNA + 4 EF-Tu.GTP.pro2-tRNA + 6 EF-Tu.GTP.proM-tRNA + 8 EF-Tu.GTP.ser1-tRNA + 11 EF-Tu.GTP.ser3-tRNA + 3 EF-Tu.GTP.serT-tRNA + 27 EF-Tu.GTP.serV-tRNA + 40 EF-Tu.GTP.thr1-tRNA + 7 EF-Tu.GTP.thr2-tRNA + 18 EF-Tu.GTP.thr3-tRNA + EF-Tu.GTP.thrU-tRNA + 20 EF-Tu.GTP.trpT-tRNA + 32 EF-Tu.GTP.tyr1-tRNA + 23 EF-Tu.GTP.val1-tRNA + 7 EF-Tu.GTP.val2-tRNA + 13 EF-Tu.GTP.val3-tRNA + 3725 mg2 + rib_ini_b0584_1 -> rib_70_elo1_b0584_1_cplx. tl_elo_b0584_1_rib1, no gene assigned.
- 744 H2O + rib_70_elo1_b0584_1_cplx -> 744 EF-G.GDP + 744 EF-Tu.GDP + 39 ala1_tRNA + 15 ala2_tRNA + 35 arg1_tRNA + 2 argX_tRNA + 58 asn1_tRNA + 45 asp1_tRNA + 2 cysT_tRNA + fmet_tRNA + 25 gln1_tRNA + 7 gln2_tRNA + 39 glu1_tRNA + 61 gly1_tRNA + 5 glyT_tRNA + 11 glyU_tRNA + 1488 H+ + 10 hisR_tRNA + 36 ile1_tRNA + ile2_tRNA + 34 leu1_tRNA + 10 leu2_tRNA + 5 leuU_tRNA + 5 leuZ_tRNA + 33 lys1_tRNA + 11 met1_tRNA + 3725 mg2 + 16 phe1_tRNA + 1488 Phosphate + 19 pro1_tRNA + 4 pro2_tRNA + 6 proM_tRNA + rib_70_elo2_b0584_1_cplx + 8 ser1_tRNA + 11 ser3_tRNA + 3 serT_tRNA + 27 serV_tRNA + 40 thr1_tRNA + 7 thr2_tRNA + 18 thr3_tRNA + thrU_tRNA + 20 trpT_tRNA + 32 tyr1_tRNA + 23 val1_tRNA + 7 val2_tRNA + 13 val3_tRNA. tl_elo_b0584_1_rib2, no gene assigned.
- 15645 EF-G.GTP + 819 EF-Tu.GTP.ala1-tRNA + 315 EF-Tu.GTP.ala2-tRNA + 735 EF-Tu.GTP.arg1-tRNA + 42 EF-Tu.GTP.argX-tRNA + 1218 EF-Tu.GTP.asn1-tRNA + 945 EF-Tu.GTP.asp1-tRNA + 42 EF-Tu.GTP.cysT-tRNA + 525 EF-Tu.GTP.gln1-tRNA + 147 EF-Tu.GTP.gln2-tRNA + 819 EF-Tu.GTP.glu1-tRNA + 1281 EF-Tu.GTP.gly1-tRNA + 105 EF-Tu.GTP.glyT-tRNA + 231 EF-Tu.GTP.glyU-tRNA + 210 EF-Tu.GTP.hisR-tRNA + 756 EF-Tu.GTP.ile1-tRNA + 21 EF-Tu.GTP.ile2-tRNA + 714 EF-Tu.GTP.leu1-tRNA + 210 EF-Tu.GTP.leu2-tRNA + 105 EF-Tu.GTP.leuU-tRNA + 105 EF-Tu.GTP.leuZ-tRNA + 693 EF-Tu.GTP.lys1-tRNA + 231 EF-Tu.GTP.met1-tRNA + 357 EF-Tu.GTP.phe1-tRNA + 399 EF-Tu.GTP.pro1-tRNA + 84 EF-Tu.GTP.pro2-tRNA + 126 EF-Tu.GTP.proM-tRNA + 168 EF-Tu.GTP.ser1-tRNA + 231 EF-Tu.GTP.ser3-tRNA + 63 EF-Tu.GTP.serT-tRNA + 567 EF-Tu.GTP.serV-tRNA + 840 EF-Tu.GTP.thr1-tRNA + 147 EF-Tu.GTP.thr2-tRNA + 378 EF-Tu.GTP.thr3-tRNA + 21 EF-Tu.GTP.thrU-tRNA + 420 EF-Tu.GTP.trpT-tRNA + 672 EF-Tu.GTP.tyr1-tRNA + 483 EF-Tu.GTP.val1-tRNA + 147 EF-Tu.GTP.val2-tRNA + 273 EF-Tu.GTP.val3-tRNA + 78225 mg2 + rib_ini_b0584_21 -> rib_70_elo1_b0584_21_cplx. tl_elo_b0584_21_rib1, no gene assigned.
- 15624 H2O + rib_70_elo1_b0584_21_cplx -> 15624 EF-G.GDP + 15624 EF-Tu.GDP + 819 ala1_tRNA + 315 ala2_tRNA + 735 arg1_tRNA + 42 argX_tRNA + 1218 asn1_tRNA + 945 asp1_tRNA + 42 cysT_tRNA + 21 fmet_tRNA + 525 gln1_tRNA + 147 gln2_tRNA + 819 glu1_tRNA + 1281 gly1_tRNA + 105 glyT_tRNA + 231 glyU_tRNA + 31248 H+ + 210 hisR_tRNA + 756 ile1_tRNA + 21 ile2_tRNA + 714 leu1_tRNA + 210 leu2_tRNA + 105 leuU_tRNA + 105 leuZ_tRNA + 693 lys1_tRNA + 231 met1_tRNA + 78225 mg2 + 336 phe1_tRNA + 31248 Phosphate + 399 pro1_tRNA + 84 pro2_tRNA + 126 proM_tRNA + rib_70_elo2_b0584_21_cplx + 168 ser1_tRNA + 231 ser3_tRNA + 63 serT_tRNA + 567 serV_tRNA + 840 thr1_tRNA + 147 thr2_tRNA + 378 thr3_tRNA + 21 thrU_tRNA + 420 trpT_tRNA + 672 tyr1_tRNA + 483 val1_tRNA + 147 val2_tRNA + 273 val3_tRNA. tl_elo_b0584_21_rib2, no gene assigned.
- 32035 EF-G.GTP + 1677 EF-Tu.GTP.ala1-tRNA + 645 EF-Tu.GTP.ala2-tRNA + 1505 EF-Tu.GTP.arg1-tRNA + 86 EF-Tu.GTP.argX-tRNA + 2494 EF-Tu.GTP.asn1-tRNA + 1935 EF-Tu.GTP.asp1-tRNA + 86 EF-Tu.GTP.cysT-tRNA + 1075 EF-Tu.GTP.gln1-tRNA + 301 EF-Tu.GTP.gln2-tRNA + 1677 EF-Tu.GTP.glu1-tRNA + 2623 EF-Tu.GTP.gly1-tRNA + 215 EF-Tu.GTP.glyT-tRNA + 473 EF-Tu.GTP.glyU-tRNA + 430 EF-Tu.GTP.hisR-tRNA + 1548 EF-Tu.GTP.ile1-tRNA + 43 EF-Tu.GTP.ile2-tRNA + 1462 EF-Tu.GTP.leu1-tRNA + 430 EF-Tu.GTP.leu2-tRNA + 215 EF-Tu.GTP.leuU-tRNA + 215 EF-Tu.GTP.leuZ-tRNA + 1419 EF-Tu.GTP.lys1-tRNA + 473 EF-Tu.GTP.met1-tRNA + 731 EF-Tu.GTP.phe1-tRNA + 817 EF-Tu.GTP.pro1-tRNA + 172 EF-Tu.GTP.pro2-tRNA + 258 EF-Tu.GTP.proM-tRNA + 344 EF-Tu.GTP.ser1-tRNA + 473 EF-Tu.GTP.ser3-tRNA + 129 EF-Tu.GTP.serT-tRNA + 1161 EF-Tu.GTP.serV-tRNA + 1720 EF-Tu.GTP.thr1-tRNA + 301 EF-Tu.GTP.thr2-tRNA + 774 EF-Tu.GTP.thr3-tRNA + 43 EF-Tu.GTP.thrU-tRNA + 860 EF-Tu.GTP.trpT-tRNA + 1376 EF-Tu.GTP.tyr1-tRNA + 989 EF-Tu.GTP.val1-tRNA + 301 EF-Tu.GTP.val2-tRNA + 559 EF-Tu.GTP.val3-tRNA + 160175 mg2 + rib_ini_b0584_43 -> rib_70_elo1_b0584_43_cplx. tl_elo_b0584_43_rib1, no gene assigned.
- 31992 H2O + rib_70_elo1_b0584_43_cplx -> 31992 EF-G.GDP + 31992 EF-Tu.GDP + 1677 ala1_tRNA + 645 ala2_tRNA + 1505 arg1_tRNA + 86 argX_tRNA + 2494 asn1_tRNA + 1935 asp1_tRNA + 86 cysT_tRNA + 43 fmet_tRNA + 1075 gln1_tRNA + 301 gln2_tRNA + 1677 glu1_tRNA + 2623 gly1_tRNA + 215 glyT_tRNA + 473 glyU_tRNA + 63984 H+ + 430 hisR_tRNA + 1548 ile1_tRNA + 43 ile2_tRNA + 1462 leu1_tRNA + 430 leu2_tRNA + 215 leuU_tRNA + 215 leuZ_tRNA + 1419 lys1_tRNA + 473 met1_tRNA + 160175 mg2 + 688 phe1_tRNA + 63984 Phosphate + 817 pro1_tRNA + 172 pro2_tRNA + 258 proM_tRNA + rib_70_elo2_b0584_43_cplx + 344 ser1_tRNA + 473 ser3_tRNA + 129 serT_tRNA + 1161 serV_tRNA + 1720 thr1_tRNA + 301 thr2_tRNA + 774 thr3_tRNA + 43 thrU_tRNA + 860 trpT_tRNA + 1376 tyr1_tRNA + 989 val1_tRNA + 301 val2_tRNA + 559 val3_tRNA. tl_elo_b0584_43_rib2, no gene assigned.